One subsystem of draft (petemeng/metagenomics-best-practices), a genome-scale metabolic model of an organism or community that the file does not name: 4 reactions and 1 gene.
The model file names no subsystems; reactions are grouped by the subsystem or pathway that their identifiers have in BiGG, VMH, KEGG or MetaCyc, so a group may be only a fragment of its pathway.

1. Glycerophosphodiester phosphodiesterase (Glycerophosphocholine)
   Sn-Glycero-3-phosphocholine + H2O => Choline + Glycerol 3-phosphate + H+  (extracellular space)
   Genes: TRUNC_070__k141_31077_27

2. Glycerophosphodiester phosphodiesterase (Glycerophosphoethanolamine)
   Glycerophosphoglycerol + H2O => Glycerol 3-phosphate + Glycerol + H+  (extracellular space)
   Genes: TRUNC_070__k141_31077_27

3. Glycerophosphodiester phosphodiesterase (Glycerophosphoserine)
   Glycerophosphoserine + H2O => Glycerol 3-phosphate + H+ + L-Serine  (extracellular space)
   Genes: TRUNC_070__k141_31077_27

4. Glycerophosphodiester phosphodiesterase (Glycerophosphoglycerol)
   Glycerophosphoglycerol [extracellular space] + H2O [cytosol] => Glycerol 3-phosphate [cytosol] + Glycerol [cytosol] + H+ [cytosol]
   Genes: TRUNC_070__k141_31077_27

Subsystem: Lipid Metabolism